Alanine, aspartate and glutamate metabolism in Escherichia coli UMN026
Subsystem of KBase model GCF_000026325.1, a genome-scale metabolic model of Escherichia coli UMN026. It holds 17 reactions and 22 genes.
The model file names no subsystems; reactions are grouped by the subsystem or pathway that their identifiers have in BiGG, VMH, KEGG or MetaCyc, so a group may be only a fragment of its pathway.

- 2 H2O + NAD + 1-Pyrroline-5-carboxylate <-> NADH + L-Glutamate + H+ in the cytosol. (S)-1-pyrroline-5-carboxylate:NAD+ oxidoreductase (EC 1.5.1.12), encoded by ECUMN_1197.
- L-Glutamine + D-fructose-6-phosphate <-> L-Glutamate + D-Glucosamine phosphate in the cytosol. L-glutamine:D-fructose-6-phosphate isomerase (deaminating) (EC 2.6.1.16), encoded by ECUMN_4259.
- 2-Oxoglutarate + GABA <-> L-Glutamate + 4-Oxobutanoate in the cytosol. 4-Aminobutanoate:2-oxoglutarate aminotransferase (EC 2.6.1.19), encoded by ECUMN_2986 and ECUMN_1608.
- ATP + NH3 + L-Glutamate -> ADP + Phosphate + L-Glutamine + H+ in the cytosol. L-Glutamate:ammonia ligase (ADP-forming) (EC 6.3.1.2), encoded by ECUMN_4393.
- H2O + ATP + L-Aspartate + L-Glutamine -> PPi + AMP + L-Glutamate + 2 H+ + L-Asparagine in the cytosol. L-aspartate:L-glutamine amido-ligase (AMP-forming) (EC 6.3.5.4), encoded by ECUMN_0759.
- H2O + NADP + L-Glutamate <-> NADPH + NH3 + 2-Oxoglutarate + H+ in the cytosol. L-Glutamate:NADP+ oxidoreductase (deaminating) (EC 1.4.1.3, 1.4.1.4), encoded by ECUMN_2049.
- 2-Oxoglutarate + L-Aspartate <-> L-Glutamate + Oxaloacetate in the cytosol. L-Aspartate:2-oxoglutarate aminotransferase (EC 2.6.1.1), encoded by ECUMN_1122.
- L-Glutamate + H+ -> CO2 + GABA in the cytosol. L-glutamate 1-carboxy-lyase (4-aminobutanoate-forming) (EC 4.1.1.15), encoded by ECUMN_1747 and ECUMN_4018.
- NADP + 2 L-Glutamate <-> NADPH + 2-Oxoglutarate + L-Glutamine + H+ in the cytosol. L-Glutamate:NADP+ oxidoreductase (transaminating) (EC 1.4.1.13), encoded by ECUMN_2936 and ECUMN_3693 and ECUMN_3692.
- H2O + L-Glutamine -> NH3 + L-Glutamate in the cytosol. L-Glutamine amidohydrolase (EC 3.5.1.2, 3.5.1.38, 6.3.5.4), encoded by ECUMN_0524 and ECUMN_1792.
- H2O + L-Asparagine -> NH3 + L-Aspartate in the cytosol. L-Asparagine amidohydrolase (EC 3.5.1.1, 3.5.1.38), encoded by ECUMN_3312.
- ATP + NH3 + L-Aspartate -> PPi + AMP + 2 H+ + L-Asparagine in the cytosol. L-Aspartate:ammonia ligase (AMP-forming) (EC 6.3.1.1, 6.3.5.4), encoded by ECUMN_4274.
- ATP + L-Aspartate + Citrulline <-> PPi + AMP + 2 H+ + L-Argininosuccinate in the cytosol. L-Citrulline:L-aspartate ligase (AMP-forming) (EC 6.3.4.5), encoded by ECUMN_3653.
- L-Argininosuccinate <-> L-Arginine + Fumarate in the cytosol. 2-(Nomega-L-arginino)succinate arginine-lyase (fumarate-forming) (EC 4.3.2.1), encoded by ECUMN_4491.
- L-Aspartate <-> NH3 + Fumarate in the cytosol. L-Aspartate ammonia-lyase (EC 3.5.1.38, 4.3.1.1), encoded by ECUMN_4674.
- H2O + NADP + 4-Oxobutanoate -> NADPH + Succinate + 2 H+ in the cytosol. Succinate-semialdehyde:NADP+ oxidoreductase (EC 1.2.1.16, 1.2.1.79), encoded by ECUMN_2985.
- H2O + NAD + 4-Oxobutanoate -> NADH + Succinate + 2 H+ in the cytosol. Succinate-semialdehyde:NAD+ oxidoreductase (EC 1.2.1.16, 1.2.1.24), encoded by ECUMN_1793.

Genes: ECUMN_2985, ECUMN_0759, ECUMN_4491, ECUMN_4274, ECUMN_4259, ECUMN_1197, ECUMN_2986, ECUMN_1608, ECUMN_1793, ECUMN_4393, ECUMN_0524, ECUMN_1792, ECUMN_2049, ECUMN_1122, ECUMN_1747, ECUMN_4018, ECUMN_3653, ECUMN_2936, ECUMN_3693, ECUMN_3692, ECUMN_3312, ECUMN_4674